One subsystem of Path2Models BMID000000140587, a genome-scale metabolic model of Staphylococcus haemolyticus (strain JCSC1435): 4 reactions and 12 genes.
The model assigns no subsystems; reactions are grouped by the KEGG pathway of their KEGG reaction, so a group may be only a fragment of its pathway. Arrows are two-way because the pipeline did not curate directions.

reaction | equation | compartment | EC | gene rule | PMID
D-alanine:D-alanine ligase (ADP-forming) | H(+) + D-alanyl-D-alanine + ADP + phosphate <-> 2 D-alanine zwitterion + ATP | intracellular | 6.3.2.4 | SH0954 or MetaCyc_GJX7_965_MONOMER | -
D-Alanine:2-oxoglutarate aminotransferase | pyruvate + D-glutamate <-> D-alanine zwitterion + 2-oxoglutarate | intracellular | 2.6.1.21 | SH1172 or MetaCyc_GJX7_1226_MONOMER | -
alanine racemase | D-alanine zwitterion <-> L-alanine zwitterion | intracellular | 5.1.1.1 | SH0961 or SH1512 or MetaCyc_GJX7_972_MONOMER or MetaCyc_GJX7_1566_MONOMER | -
D-Alanine:poly(ribitol phosphate) ligase (AMP-forming) | H(+) + diphosphate(3-) + AMP + O-D-alanyl-poly(ribitol phosphate) <-> D-alanine zwitterion + poly(ribitol phosphate) + ATP | intracellular | 6.1.1.13 | SH2019 or SH2021 or MetaCyc_GJX7_2076_MONOMER or MetaCyc_GJX7_2078_MONOMER | -

Subsystem: D-Alanine metabolism